One subsystem of model (SysBioChalmers/EnzymeConstrained_humanModels), a genome-scale metabolic model of Homo sapiens: 1813 reactions and 329 genes (part 9 of 9).

- ATP [cytosol] + cholesterol [Golgi apparatus] + H2O [cytosol] → ADP [cytosol] + cholesterol [cytosol] + Pi [cytosol]. HMR_8661, encoded by ABCA1.
- ATP [cytosol] + cholesterol [cytosol] + H2O [cytosol] → ADP [cytosol] + cholesterol [extracellular] + H+ [cytosol] + Pi [cytosol]. Cholesterol Efflux (ATP Depedent), encoded by ABCA1. PMID 10655069, 12600718.
- ATP [cytosol] + cholesterol [Golgi apparatus] + H2O [cytosol] → ADP [cytosol] + cholesterol [cytosol] + H+ [cytosol] + Pi [cytosol]. Cholesterol Efflux (ATP Depedent), Golgi Apparatus (EC 2.8.2.2), encoded by ABCA1. PMID 10655069, 12600718.
- glycocholate [extracellular] ⇌ glycocholate [cytosol]. Bile Acid Intracellular Transport (EC 2.4.1.88), no gene assigned.
- ATP [cytosol] + glycocholate [cytosol] + H2O [cytosol] → ADP [cytosol] + glycocholate [extracellular] + H+ [cytosol] + Pi [cytosol]. ABC Bile Acid Transporter, encoded by ABCC3. PMID 9738950, 9806540, 9813153.
- ATP [cytosol] + H2O [cytosol] + PS-LD pool [extracellular] → ADP [cytosol] + H+ [cytosol] + Pi [cytosol] + PS-LD pool [cytosol]. Phosphatidylserine Flippase, encoded by ATP10A. PMID 10198212, 10856717, 11353404.
- ATP [cytosol] + H2O [cytosol] + PS-LD pool [cytosol] → ADP [cytosol] + H+ [cytosol] + Pi [cytosol] + PS-LD pool [mitochondria]. Phosphatidylserine Flippase, encoded by ATP10A. PMID 10198212, 10856717, 11353404.
- ATP [cytosol] + H2O [cytosol] + PS-LD pool [cytosol] → ADP [cytosol] + H+ [cytosol] + Pi [cytosol] + PS-LD pool [extracellular]. Phosphatidylserine Transport by ABCa1, encoded by ABCA1.
- ATP [cytosol] + H2O [cytosol] + 1-Docosahexenoylglycerophosphocholine (Delta 4, 7, 10, 13, 16, 19), Sn1-Lpc (22:6) [cytosol] → ADP [cytosol] + H+ [cytosol] + Pi [cytosol] + 1-Docosahexenoylglycerophosphocholine (Delta 4, 7, 10, 13, 16, 19), Sn1-Lpc (22:6) [extracellular]. Transport of 1-Docosahexenoylglycerophosphocholine (Delta 4, 7, 10, 13, 16, 19), Sn1-Lpc (22:6) (EC 3.6.3.44, 3.6.3.1), encoded by ATP8B1 or ABCA1 or ATP10A. PMID 9070263, 11355874, 25947375.
- 1-Docosahexenoylglycerophosphocholine (Delta 4, 7, 10, 13, 16, 19), Sn1-Lpc (22:6) [extracellular] → 1-Docosahexenoylglycerophosphocholine (Delta 4, 7, 10, 13, 16, 19), Sn1-Lpc (22:6) [cytosol]. Transport of 1-Docosahexenoylglycerophosphocholine (Delta 4, 7, 10, 13, 16, 19), Sn1-Lpc (22:6), Vescicular (EC 3.6.3.44, 3.6.3.1), no gene assigned. PMID 10856719.
- ATP [cytosol] + H2O [cytosol] + 2-Linoleoylglycerophosphocholine [cytosol] → ADP [cytosol] + H+ [cytosol] + Pi [cytosol] + 2-Linoleoylglycerophosphocholine [extracellular]. Transport of 2-Linoleoylglycerophosphocholine (EC 3.6.3.44, 3.6.3.1), encoded by ATP8B1 or ABCA1 or ATP10A. PMID 9070263, 11355874, 25947375.
- 2-Linoleoylglycerophosphocholine [extracellular] → 2-Linoleoylglycerophosphocholine [cytosol]. Transport of 2-Linoleoylglycerophosphocholine, Vescicular, no gene assigned. PMID 10856719.
- ATP [cytosol] + H2O [cytosol] + 2-Oleoylglycerophosphocholine [cytosol] → ADP [cytosol] + H+ [cytosol] + Pi [cytosol] + 2-Oleoylglycerophosphocholine [extracellular]. Transport of 2-Oleoylglycerophosphocholine (EC 3.6.3.44, 3.6.3.1), encoded by ATP8B1 or ABCA1 or ATP10A. PMID 9070263, 11355874, 25947375.
- 2-Oleoylglycerophosphocholine [extracellular] → 2-Oleoylglycerophosphocholine [cytosol]. Transport of 2-Oleoylglycerophosphocholine, Vescicular, no gene assigned. PMID 10856719.
- ATP [cytosol] + H2O [cytosol] + 2-Stearoylglycerophosphocholine [cytosol] → ADP [cytosol] + H+ [cytosol] + Pi [cytosol] + 2-Stearoylglycerophosphocholine [extracellular]. Transport of 2-Stearoylglycerophosphocholine (EC 3.6.3.44, 3.6.3.1), encoded by ATP8B1 or ABCA1 or ATP10A. PMID 9070263, 11355874, 25947375.
- 2-Stearoylglycerophosphocholine [extracellular] → 2-Stearoylglycerophosphocholine [cytosol]. Transport of 2-Stearoylglycerophosphocholine, Vescicular, no gene assigned. PMID 10856719.
- ATP [cytosol] + H2O [cytosol] + 1-Arachidonoyl-Glycero-3-Phosphocholine [cytosol] → ADP [cytosol] + H+ [cytosol] + Pi [cytosol] + 1-Arachidonoyl-Glycero-3-Phosphocholine [extracellular]. Transport of 1-Arachidonoyl-Glycero-3-Phosphocholine (EC 3.6.3.44, 3.6.3.1), encoded by ATP8B1 or ABCA1 or ATP10A. PMID 9070263, 11355874, 25947375.
- 1-Arachidonoyl-Glycero-3-Phosphocholine [extracellular] → 1-Arachidonoyl-Glycero-3-Phosphocholine [cytosol]. Transport of 1-Arachidonoyl-Glycero-3-Phosphocholine, Vescicular, no gene assigned. PMID 10856719.
- ATP [cytosol] + H2O [cytosol] + 1-Docosahexaenoylglycerophosphocholine [cytosol] → ADP [cytosol] + H+ [cytosol] + Pi [cytosol] + 1-Docosahexaenoylglycerophosphocholine [extracellular]. Transport of 1-Docosahexaenoylglycerophosphocholine (EC 3.6.3.44, 3.6.3.1), encoded by ATP8B1 or ABCA1 or ATP10A. PMID 9070263, 11355874, 25947375.
- 1-Docosahexaenoylglycerophosphocholine [extracellular] → 1-Docosahexaenoylglycerophosphocholine [cytosol]. Transport of 1-Docosahexaenoylglycerophosphocholine, Vescicular, no gene assigned. PMID 10856719.
- ATP [cytosol] + H2O [cytosol] + 1-Eicosadienoylglycerophosphocholine (Delta 11,14) [cytosol] → ADP [cytosol] + H+ [cytosol] + Pi [cytosol] + 1-Eicosadienoylglycerophosphocholine (Delta 11,14) [extracellular]. Transport of 1-Eicosadienoylglycerophosphocholine (Delta 11, 14) (EC 3.6.3.44, 3.6.3.1), encoded by ATP8B1 or ABCA1 or ATP10A. PMID 9070263, 11355874, 25947375.
- 1-Eicosadienoylglycerophosphocholine (Delta 11,14) [extracellular] → 1-Eicosadienoylglycerophosphocholine (Delta 11,14) [cytosol]. Transport of 1-Eicosadienoylglycerophosphocholine (Delta 11, 14), Vescicular, no gene assigned. PMID 10856719.
- ATP [cytosol] + H2O [cytosol] + 1-Eicosatrienoylglycerophosphocholine (Delta 11, 14, 17) [cytosol] → ADP [cytosol] + H+ [cytosol] + Pi [cytosol] + 1-Eicosatrienoylglycerophosphocholine (Delta 11, 14, 17) [extracellular]. Transport of 1-Eicosatrienoylglycerophosphocholine (Delta 11, 14, 17) (EC 3.6.3.44, 3.6.3.1), encoded by ATP8B1 or ABCA1 or ATP10A. PMID 9070263, 11355874, 25947375.
- 1-Eicosatrienoylglycerophosphocholine (Delta 11, 14, 17) [extracellular] → 1-Eicosatrienoylglycerophosphocholine (Delta 11, 14, 17) [cytosol]. Transport of 1-Eicosatrienoylglycerophosphocholine (Delta 11, 14, 17), Vescicular, no gene assigned. PMID 10856719.
- ATP [cytosol] + H2O [cytosol] + 1-Heptadecanoylglycerophosphocholine [cytosol] → ADP [cytosol] + H+ [cytosol] + Pi [cytosol] + 1-Heptadecanoylglycerophosphocholine [extracellular]. Transport of 1-Heptadecanoylglycerophosphocholine (EC 3.6.3.44, 3.6.3.1), encoded by ATP8B1 or ABCA1 or ATP10A. PMID 9070263, 11355874, 25947375.
- 1-Heptadecanoylglycerophosphocholine [extracellular] → 1-Heptadecanoylglycerophosphocholine [cytosol]. Transport of 1-Heptadecanoylglycerophosphocholine, Vescicular, no gene assigned. PMID 10856719.
- ATP [cytosol] + H2O [cytosol] + 1-Linoleoylglycerophosphocholine (Delta 9,12) [cytosol] → ADP [cytosol] + H+ [cytosol] + Pi [cytosol] + 1-Linoleoylglycerophosphocholine (Delta 9,12) [extracellular]. Transport of 1-Linoleoylglycerophosphocholine (Delta 9, 12) (EC 3.6.3.44, 3.6.3.1), encoded by ATP8B1 or ABCA1 or ATP10A. PMID 9070263, 11355874, 25947375.
- 1-Linoleoylglycerophosphocholine (Delta 9,12) [extracellular] → 1-Linoleoylglycerophosphocholine (Delta 9,12) [cytosol]. Transport of 1-Linoleoylglycerophosphocholine (Delta 9, 12), Vescicular (EC 3.6.3.44, 3.6.3.1), no gene assigned. PMID 10856719.
- ATP [cytosol] + H2O [cytosol] + 1-Myristoylglycerophosphocholine [cytosol] → ADP [cytosol] + H+ [cytosol] + Pi [cytosol] + 1-Myristoylglycerophosphocholine [extracellular]. Transport of 1-Myristoylglycerophosphocholine (EC 3.6.3.44, 3.6.3.1), encoded by ATP8B1 or ABCA1 or ATP10A. PMID 9070263, 11355874, 25947375.
- 1-Myristoylglycerophosphocholine [extracellular] → 1-Myristoylglycerophosphocholine [cytosol]. Transport of 1-Myristoylglycerophosphocholine, Vescicular, no gene assigned. PMID 10856719.
- ATP [cytosol] + H2O [cytosol] + 1-Pentadecanoylglycerophosphocholine, Sn1-Lpc (15:0) [cytosol] → ADP [cytosol] + H+ [cytosol] + Pi [cytosol] + 1-Pentadecanoylglycerophosphocholine, Sn1-Lpc (15:0) [extracellular]. Transport of 1-Pentadecanoylglycerophosphocholine, Sn1-Lpc (15:0) (EC 3.6.3.44, 3.6.3.1), encoded by ATP8B1 or ABCA1 or ATP10A. PMID 9070263, 11355874, 25947375.
- 1-Pentadecanoylglycerophosphocholine, Sn1-Lpc (15:0) [extracellular] → 1-Pentadecanoylglycerophosphocholine, Sn1-Lpc (15:0) [cytosol]. Transport of 1-Pentadecanoylglycerophosphocholine, Sn1-Lpc (15:0), Vescicular, no gene assigned. PMID 10856719.
- ATP [cytosol] + H2O [cytosol] + 1-Octadeca-Trienoylglycerophosphocholine, Sn1-Lpc (18:3, Delta 9, 12, 15) [cytosol] → ADP [cytosol] + H+ [cytosol] + Pi [cytosol] + 1-Octadeca-Trienoylglycerophosphocholine, Sn1-Lpc (18:3, Delta 9, 12, 15) [extracellular]. Transport of 1-Octadeca-Trienoylglycerophosphocholine, Sn1-Lpc (18:3, Delta 9, 12, 15) (EC 3.6.3.44, 3.6.3.1), encoded by ATP8B1 or ABCA1 or ATP10A. PMID 9070263, 11355874, 25947375.
- 1-Octadeca-Trienoylglycerophosphocholine, Sn1-Lpc (18:3, Delta 9, 12, 15) [extracellular] → 1-Octadeca-Trienoylglycerophosphocholine, Sn1-Lpc (18:3, Delta 9, 12, 15) [cytosol]. Transport of 1-Octadeca-Trienoylglycerophosphocholine, Sn1-Lpc (18:3, Delta 9, 12, 15), Vescicular, no gene assigned. PMID 10856719.
- ATP [cytosol] + H2O [cytosol] + 1-Octadeca-Trienoylglycerophosphocholine, Sn1-Lpc (18:3, Delta 6, 9, 12) [cytosol] → ADP [cytosol] + H+ [cytosol] + Pi [cytosol] + 1-Octadeca-Trienoylglycerophosphocholine, Sn1-Lpc (18:3, Delta 6, 9, 12) [extracellular]. Transport of 1-Octadeca-Trienoylglycerophosphocholine, Sn1-Lpc (18:3, Delta 6, 9, 12) (EC 3.6.3.44, 3.6.3.1), encoded by ATP8B1 or ABCA1 or ATP10A. PMID 9070263, 11355874, 25947375.
- 1-Octadeca-Trienoylglycerophosphocholine, Sn1-Lpc (18:3, Delta 6, 9, 12) [extracellular] → 1-Octadeca-Trienoylglycerophosphocholine, Sn1-Lpc (18:3, Delta 6, 9, 12) [cytosol]. Transport of 1-Octadeca-Trienoylglycerophosphocholine, Sn1-Lpc (18:3, Delta 6, 9, 12), Vescicular, no gene assigned. PMID 10856719.
- ATP [cytosol] + H2O [cytosol] + 1-Nonadecanoylglycerophosphocholine, Sn1-Lpc (19:0) [cytosol] → ADP [cytosol] + H+ [cytosol] + Pi [cytosol] + 1-Nonadecanoylglycerophosphocholine, Sn1-Lpc (19:0) [extracellular]. Transport of 1-NoNADecanoylglycerophosphocholine, Sn1-Lpc (19:0) (EC 3.6.3.44, 3.6.3.1), encoded by ATP8B1 or ABCA1 or ATP10A. PMID 9070263, 11355874, 25947375.
- 1-Nonadecanoylglycerophosphocholine, Sn1-Lpc (19:0) [extracellular] → 1-Nonadecanoylglycerophosphocholine, Sn1-Lpc (19:0) [cytosol]. Transport of 1-NoNADecanoylglycerophosphocholine, Sn1-Lpc (19:0), Vescicular (EC 3.6.3.44, 3.6.3.1), no gene assigned. PMID 10856719.
- ATP [cytosol] + H2O [cytosol] + 1-Eicosenoylglycerophosphocholine (Delta 11) ,Sn1-Lpc (20:1) [cytosol] → ADP [cytosol] + H+ [cytosol] + Pi [cytosol] + 1-Eicosenoylglycerophosphocholine (Delta 11) ,Sn1-Lpc (20:1) [extracellular]. Transport of 1-Eicosenoylglycerophosphocholine (Delta 11) , Sn1-Lpc (20:1) (EC 3.6.3.44, 3.6.3.1), encoded by ATP8B1 or ABCA1 or ATP10A. PMID 9070263, 11355874, 25947375.
- 1-Eicosenoylglycerophosphocholine (Delta 11) ,Sn1-Lpc (20:1) [extracellular] → 1-Eicosenoylglycerophosphocholine (Delta 11) ,Sn1-Lpc (20:1) [cytosol]. Transport of 1-Eicosenoylglycerophosphocholine (Delta 11) , Sn1-Lpc (20:1), Vescicular (EC 3.6.3.44, 3.6.3.1), no gene assigned. PMID 10856719.
- ATP [cytosol] + H2O [cytosol] + 1-Dihomo-Linolenoylglycerophosphocholine (20:3, Delta 8, 11, 14), Lysopc A C20:3 [cytosol] → ADP [cytosol] + H+ [cytosol] + Pi [cytosol] + 1-Dihomo-Linolenoylglycerophosphocholine (20:3, Delta 8, 11, 14), Lysopc A C20:3 [extracellular]. Transport of 1-Dihomo-Linolenoylglycerophosphocholine (20:3, Delta 8, 11, 14), Lysopc A C20:3 (EC 3.6.3.44, 3.6.3.1), encoded by ATP8B1 or ABCA1 or ATP10A. PMID 9070263, 11355874, 25947375.
- 1-Dihomo-Linolenoylglycerophosphocholine (20:3, Delta 8, 11, 14), Lysopc A C20:3 [extracellular] → 1-Dihomo-Linolenoylglycerophosphocholine (20:3, Delta 8, 11, 14), Lysopc A C20:3 [cytosol]. Transport of 1-Dihomo-Linolenoylglycerophosphocholine (20:3, Delta 8, 11, 14), Lysopc A C20:3, Vescicular (EC 3.6.3.44, 3.6.3.1), no gene assigned. PMID 10856719.
- ATP [cytosol] + H2O [cytosol] + 1-Eicosatetraenoylglycerophosphocholine (Delta 8, 11, 14, 17), Sn1-Lpc (20:4) [cytosol] → ADP [cytosol] + H+ [cytosol] + Pi [cytosol] + 1-Eicosatetraenoylglycerophosphocholine (Delta 8, 11, 14, 17), Sn1-Lpc (20:4) [extracellular]. Transport of 1-Eicosatetraenoylglycerophosphocholine (Delta 8, 11, 14, 17), Sn1-Lpc (20:4) (EC 3.6.3.44, 3.6.3.1), encoded by ATP8B1 or ABCA1 or ATP10A. PMID 9070263, 11355874, 25947375.
- 1-Eicosatetraenoylglycerophosphocholine (Delta 8, 11, 14, 17), Sn1-Lpc (20:4) [extracellular] → 1-Eicosatetraenoylglycerophosphocholine (Delta 8, 11, 14, 17), Sn1-Lpc (20:4) [cytosol]. Transport of 1-Eicosatetraenoylglycerophosphocholine (Delta 8, 11, 14, 17), Sn1-Lpc (20:4), Vescicular (EC 3.6.3.44, 3.6.3.1), no gene assigned. PMID 10856719.
- ATP [cytosol] + H2O [cytosol] + 1-Eicosapentenoylglycerophosphocholine (Delta 5, 8, 11, 14, 17), Sn1-Lpc (20:5) [cytosol] → ADP [cytosol] + H+ [cytosol] + Pi [cytosol] + 1-Eicosapentenoylglycerophosphocholine (Delta 5, 8, 11, 14, 17), Sn1-Lpc (20:5) [extracellular]. Transport of 1-Eicosapentenoylglycerophosphocholine (Delta 5, 8, 11, 14, 17), Sn1-Lpc (20:5) (EC 3.6.3.44, 3.6.3.1), encoded by ATP8B1 or ABCA1 or ATP10A. PMID 9070263, 11355874, 25947375.
- 1-Eicosapentenoylglycerophosphocholine (Delta 5, 8, 11, 14, 17), Sn1-Lpc (20:5) [extracellular] → 1-Eicosapentenoylglycerophosphocholine (Delta 5, 8, 11, 14, 17), Sn1-Lpc (20:5) [cytosol]. Transport of 1-Eicosapentenoylglycerophosphocholine (Delta 5, 8, 11, 14, 17), Sn1-Lpc (20:5), Vescicular (EC 3.6.3.44, 3.6.3.1), no gene assigned. PMID 10856719.
- ATP [cytosol] + H2O [cytosol] + 1-Docosatetraenoylglycerophosphocholine (Delta 7, 10, 13, 16), Sn1-Lpc (22:4) [cytosol] → ADP [cytosol] + H+ [cytosol] + Pi [cytosol] + 1-Docosatetraenoylglycerophosphocholine (Delta 7, 10, 13, 16), Sn1-Lpc (22:4) [extracellular]. Transport of 1-Docosatetraenoylglycerophosphocholine (Delta 7, 10, 13, 16), Sn1-Lpc (22:4) (EC 3.6.3.44, 3.6.3.1), encoded by ATP8B1 or ABCA1 or ATP10A. PMID 9070263, 11355874, 25947375.
- 1-Docosatetraenoylglycerophosphocholine (Delta 7, 10, 13, 16), Sn1-Lpc (22:4) [extracellular] → 1-Docosatetraenoylglycerophosphocholine (Delta 7, 10, 13, 16), Sn1-Lpc (22:4) [cytosol]. Transport of 1-Docosatetraenoylglycerophosphocholine (Delta 7, 10, 13, 16), Sn1-Lpc (22:4), Vescicular (EC 3.6.3.44, 3.6.3.1), no gene assigned. PMID 10856719.
- ATP [cytosol] + H2O [cytosol] + 1-Docosapentenoylglycerophosphocholine (Delta 7, 10, 13, 16, 19), Sn1-Lpc (22:5)-W3 [cytosol] → ADP [cytosol] + H+ [cytosol] + Pi [cytosol] + 1-Docosapentenoylglycerophosphocholine (Delta 7, 10, 13, 16, 19), Sn1-Lpc (22:5)-W3 [extracellular]. Transport of 1-Docosapentenoylglycerophosphocholine (Delta 7, 10, 13, 16, 19), Sn1-Lpc (22:5)-W3 (EC 3.6.3.44, 3.6.3.1), encoded by ATP8B1 or ABCA1 or ATP10A. PMID 9070263, 11355874, 25947375.
- 1-Docosapentenoylglycerophosphocholine (Delta 7, 10, 13, 16, 19), Sn1-Lpc (22:5)-W3 [extracellular] → 1-Docosapentenoylglycerophosphocholine (Delta 7, 10, 13, 16, 19), Sn1-Lpc (22:5)-W3 [cytosol]. Transport of 1-Docosapentenoylglycerophosphocholine (Delta 7, 10, 13, 16, 19), Sn1-Lpc (22:5)-W3, Vescicular (EC 3.6.3.44, 3.6.3.1), no gene assigned. PMID 10856719.
- ATP [cytosol] + H2O [cytosol] + 1-Docosapentenoylglycerophosphocholine (Delta 4, 7, 10, 13, 16), Sn1-Lpc (22:5)-W6 [cytosol] → ADP [cytosol] + H+ [cytosol] + Pi [cytosol] + 1-Docosapentenoylglycerophosphocholine (Delta 4, 7, 10, 13, 16), Sn1-Lpc (22:5)-W6 [extracellular]. Transport of 1-Docosapentenoylglycerophosphocholine (Delta 4, 7, 10, 13, 16), Sn1-Lpc (22:5)-W6 (EC 3.6.3.44, 3.6.3.1), encoded by ATP8B1 or ABCA1 or ATP10A. PMID 9070263, 11355874, 25947375.
- 1-Docosapentenoylglycerophosphocholine (Delta 4, 7, 10, 13, 16), Sn1-Lpc (22:5)-W6 [extracellular] → 1-Docosapentenoylglycerophosphocholine (Delta 4, 7, 10, 13, 16), Sn1-Lpc (22:5)-W6 [cytosol]. Transport of 1-Docosapentenoylglycerophosphocholine (Delta 4, 7, 10, 13, 16), Sn1-Lpc (22:5)-W6, Vescicular (EC 3.6.3.44, 3.6.3.1), no gene assigned. PMID 10856719.
- ATP [cytosol] + H2O [cytosol] + 1-Lignocericylglycerophosphocholine (24:0), Lysopc A C24 [cytosol] → ADP [cytosol] + H+ [cytosol] + Pi [cytosol] + 1-Lignocericylglycerophosphocholine (24:0), Lysopc A C24 [extracellular]. Transport of 1-Lignocericylglycerophosphocholine (24:0), Lysopc A C24 (EC 3.6.3.44, 3.6.3.1), encoded by ATP8B1 or ABCA1 or ATP10A. PMID 9070263, 11355874, 25947375.
- 1-Lignocericylglycerophosphocholine (24:0), Lysopc A C24 [extracellular] → 1-Lignocericylglycerophosphocholine (24:0), Lysopc A C24 [cytosol]. Transport of 1-Lignocericylglycerophosphocholine (24:0), Lysopc A C24, Vescicular (EC 3.6.3.44, 3.6.3.1), no gene assigned. PMID 10856719.
- ATP [cytosol] + H2O [cytosol] + 1-Oleoylglycerophosphocholine (Delta 9) [cytosol] → ADP [cytosol] + H+ [cytosol] + Pi [cytosol] + 1-Oleoylglycerophosphocholine (Delta 9) [extracellular]. Transport of 1-Oleoylglycerophosphocholine (Delta 9) (EC 3.6.3.44, 3.6.3.1), encoded by ATP8B1 or ABCA1 or ATP10A. PMID 9070263, 11355874, 25947375.
- 1-Oleoylglycerophosphocholine (Delta 9) [extracellular] → 1-Oleoylglycerophosphocholine (Delta 9) [cytosol]. Transport of 1-Oleoylglycerophosphocholine (Delta 9), Vescicular (EC 3.6.3.44, 3.6.3.1), no gene assigned. PMID 10856719.
- ATP [cytosol] + H2O [cytosol] + 1-Palmitoleoylglycerophosphocholine (Delta 9) [cytosol] → ADP [cytosol] + H+ [cytosol] + Pi [cytosol] + 1-Palmitoleoylglycerophosphocholine (Delta 9) [extracellular]. Transport of 1-Palmitoleoylglycerophosphocholine (Delta 9) (EC 3.6.3.44, 3.6.3.1), encoded by ATP8B1 or ABCA1 or ATP10A. PMID 9070263, 11355874, 25947375.
- 1-Palmitoleoylglycerophosphocholine (Delta 9) [extracellular] → 1-Palmitoleoylglycerophosphocholine (Delta 9) [cytosol]. Transport of 1-Palmitoleoylglycerophosphocholine (Delta 9), Vescicular (EC 3.6.3.44, 3.6.3.1), no gene assigned. PMID 10856719.
- ATP [cytosol] + H2O [cytosol] + 1-Stearoylglycerophosphocholine [cytosol] → ADP [cytosol] + H+ [cytosol] + Pi [cytosol] + 1-Stearoylglycerophosphocholine [extracellular]. Transport of 1-Stearoylglycerophosphocholine (EC 3.6.3.44, 3.6.3.1), encoded by ATP8B1 or ABCA1 or ATP10A. PMID 9070263, 11355874, 25947375.
- 1-Stearoylglycerophosphocholine [extracellular] → 1-Stearoylglycerophosphocholine [cytosol]. Transport of 1-Stearoylglycerophosphocholine, Vescicular (EC 3.6.3.44, 3.6.3.1), no gene assigned. PMID 10856719.
- ATP [cytosol] + H2O [cytosol] + 1-Didecanoylglycerophosphoethanolamine (C12:0 Pe) [cytosol] → ADP [cytosol] + H+ [cytosol] + Pi [cytosol] + 1-Didecanoylglycerophosphoethanolamine (C12:0 Pe) [extracellular]. Transport of 1-Didecanoylglycerophosphoethanolamine (C12:0 Pe) (EC 3.6.3.1), encoded by ATP11A or ATP11C. PMID 25947375.
- 1-Didecanoylglycerophosphoethanolamine (C12:0 Pe) [extracellular] → 1-Didecanoylglycerophosphoethanolamine (C12:0 Pe) [cytosol]. Transport of 1-Didecanoylglycerophosphoethanolamine (C12:0 Pe), Vescicular (EC 3.6.3.44, 3.6.3.1), no gene assigned. PMID 10856719.
- ATP [cytosol] + H2O [cytosol] + 1-Tridecanoylglycerophosphoethanolamine (C13:0 Pe) [cytosol] → ADP [cytosol] + H+ [cytosol] + Pi [cytosol] + 1-Tridecanoylglycerophosphoethanolamine (C13:0 Pe) [extracellular]. Transport of 1-Tridecanoylglycerophosphoethanolamine (C13:0 Pe) (EC 3.6.3.1), encoded by ATP11A or ATP11C. PMID 25947375.
- 1-Tridecanoylglycerophosphoethanolamine (C13:0 Pe) [extracellular] → 1-Tridecanoylglycerophosphoethanolamine (C13:0 Pe) [cytosol]. Transport of 1-Tridecanoylglycerophosphoethanolamine (C13:0 Pe), Vescicular (EC 3.6.3.44, 3.6.3.1), no gene assigned. PMID 10856719.
- ATP [cytosol] + H2O [cytosol] + 1-Myristoylglycerophosphoethanolamine (C14:0 Pe) [cytosol] → ADP [cytosol] + H+ [cytosol] + Pi [cytosol] + 1-Myristoylglycerophosphoethanolamine (C14:0 Pe) [extracellular]. Transport of 1-Myristoylglycerophosphoethanolamine (C14:0 Pe) (EC 3.6.3.1), encoded by ATP11A or ATP11C. PMID 25947375.
- 1-Myristoylglycerophosphoethanolamine (C14:0 Pe) [extracellular] → 1-Myristoylglycerophosphoethanolamine (C14:0 Pe) [cytosol]. Transport of 1-Myristoylglycerophosphoethanolamine (C14:0 Pe), Vescicular (EC 3.6.3.44, 3.6.3.1), no gene assigned. PMID 10856719.
- ATP [cytosol] + H2O [cytosol] + 1-Pentadecanoylglycerophosphoethanolamine (C15:0 Pe) [cytosol] → ADP [cytosol] + H+ [cytosol] + Pi [cytosol] + 1-Pentadecanoylglycerophosphoethanolamine (C15:0 Pe) [extracellular]. Transport of 1-Pentadecanoylglycerophosphoethanolamine (C15:0 Pe) (EC 3.6.3.1), encoded by ATP11A or ATP11C. PMID 25947375.
- 1-Pentadecanoylglycerophosphoethanolamine (C15:0 Pe) [extracellular] → 1-Pentadecanoylglycerophosphoethanolamine (C15:0 Pe) [cytosol]. Transport of 1-Pentadecanoylglycerophosphoethanolamine (C15:0 Pe), Vescicular (EC 3.6.3.44, 3.6.3.1), no gene assigned. PMID 10856719.
- ATP [cytosol] + H2O [cytosol] + 1-Hexadecenoylglycerophosphoethanolamine (C16:1 Pe, Delta 9) [cytosol] → ADP [cytosol] + H+ [cytosol] + Pi [cytosol] + 1-Hexadecenoylglycerophosphoethanolamine (C16:1 Pe, Delta 9) [extracellular]. Transport of 1-Hexadecenoylglycerophosphoethanolamine (C16:1 Pe, Delta 9) (EC 3.6.3.1), encoded by ATP11A or ATP11C. PMID 25947375.
- 1-Hexadecenoylglycerophosphoethanolamine (C16:1 Pe, Delta 9) [extracellular] → 1-Hexadecenoylglycerophosphoethanolamine (C16:1 Pe, Delta 9) [cytosol]. Transport of 1-Hexadecenoylglycerophosphoethanolamine (C16:1 Pe, Delta 9), Vescicular (EC 3.6.3.44, 3.6.3.1), no gene assigned. PMID 10856719.
- ATP [cytosol] + H2O [cytosol] + 1-Heptadecanoylglycerophosphoethanolamine (C17:0 Pe) [cytosol] → ADP [cytosol] + H+ [cytosol] + Pi [cytosol] + 1-Heptadecanoylglycerophosphoethanolamine (C17:0 Pe) [extracellular]. Transport of 1-Heptadecanoylglycerophosphoethanolamine (C17:0 Pe) (EC 3.6.3.1), encoded by ATP11A or ATP11C. PMID 25947375.
- 1-Heptadecanoylglycerophosphoethanolamine (C17:0 Pe) [extracellular] → 1-Heptadecanoylglycerophosphoethanolamine (C17:0 Pe) [cytosol]. Transport of 1-Heptadecanoylglycerophosphoethanolamine (C17:0 Pe), Vescicular (EC 3.6.3.44, 3.6.3.1), no gene assigned. PMID 10856719.
- ATP [cytosol] + H2O [cytosol] + 1-Eicosatrienoylglycerophosphoethanolamine (Delta 11, 14, 17), Lpe (20:3) [cytosol] → ADP [cytosol] + H+ [cytosol] + Pi [cytosol] + 1-Eicosatrienoylglycerophosphoethanolamine (Delta 11, 14, 17), Lpe (20:3) [extracellular]. 1-Eicosatrienoylglycerophosphoethanolamine (Delta 11, 14, 17), Lpe (20:3) (EC 3.6.3.1), encoded by ATP11A or ATP11C. PMID 25947375.
- 1-Eicosatrienoylglycerophosphoethanolamine (Delta 11, 14, 17), Lpe (20:3) [extracellular] → 1-Eicosatrienoylglycerophosphoethanolamine (Delta 11, 14, 17), Lpe (20:3) [cytosol]. 1-Eicosatrienoylglycerophosphoethanolamine (Delta 11, 14, 17), Lpe (20:3), Vescicular (EC 3.6.3.44, 3.6.3.1), no gene assigned. PMID 10856719.
- ATP [cytosol] + H2O [cytosol] + 1-Docosahexenoylglyceroethanolamine (Delta 4, 7, 10, 13, 16, 19), Lpe (22:6) [cytosol] → ADP [cytosol] + H+ [cytosol] + Pi [cytosol] + 1-Docosahexenoylglyceroethanolamine (Delta 4, 7, 10, 13, 16, 19), Lpe (22:6) [extracellular]. Transport of 1-Docosahexenoylglyceroethanolamine (Delta 4, 7, 10, 13, 16, 19), Lpe (22:6) (EC 3.6.3.1), encoded by ATP11A or ATP11C. PMID 25947375.
- 1-Docosahexenoylglyceroethanolamine (Delta 4, 7, 10, 13, 16, 19), Lpe (22:6) [extracellular] → 1-Docosahexenoylglyceroethanolamine (Delta 4, 7, 10, 13, 16, 19), Lpe (22:6) [cytosol]. Transport of 1-Docosahexenoylglyceroethanolamine (Delta 4, 7, 10, 13, 16, 19), Lpe (22:6), Vescicular (EC 3.6.3.44, 3.6.3.1), no gene assigned. PMID 10856719.
- ATP [cytosol] + H2O [cytosol] + 2-Linoleoylglycerophosphoethanolamine [cytosol] → ADP [cytosol] + H+ [cytosol] + Pi [cytosol] + 2-Linoleoylglycerophosphoethanolamine [extracellular]. Transport of 2-Linoleoylglycerophosphoethanolamine (EC 3.6.3.1), encoded by ATP11A or ATP11C. PMID 25947375.
- 2-Linoleoylglycerophosphoethanolamine [extracellular] → 2-Linoleoylglycerophosphoethanolamine [cytosol]. Transport of 2-Linoleoylglycerophosphoethanolamine, Vescicular (EC 3.6.3.44, 3.6.3.1), no gene assigned. PMID 10856719.
- ATP [cytosol] + H2O [cytosol] + 1-Arachidonoyl-Sn-Glycero-3-Phosphoethanolamine [cytosol] → ADP [cytosol] + H+ [cytosol] + Pi [cytosol] + 1-Arachidonoyl-Sn-Glycero-3-Phosphoethanolamine [extracellular]. Transport of 1-Arachidonoyl-Sn-Glycero-3-Phosphoethanolamine (EC 3.6.3.1), encoded by ATP11A or ATP11C. PMID 25947375.
- 1-Arachidonoyl-Sn-Glycero-3-Phosphoethanolamine [extracellular] → 1-Arachidonoyl-Sn-Glycero-3-Phosphoethanolamine [cytosol]. Transport of 1-Arachidonoyl-Sn-Glycero-3-Phosphoethanolamine, Vescicular (EC 3.6.3.44, 3.6.3.1), no gene assigned. PMID 10856719.
- ATP [cytosol] + H2O [cytosol] + 1-Dihomo-Linolenoylglycerophosphoethanolamine (20:3, Delta 8, 11, 14) [cytosol] → ADP [cytosol] + H+ [cytosol] + Pi [cytosol] + 1-Dihomo-Linolenoylglycerophosphoethanolamine (20:3, Delta 8, 11, 14) [extracellular]. Transport of 1-Dihomo-Linolenoylglycerophosphoethanolamine (20:3, Delta 8, 11, 14) (EC 3.6.3.1), encoded by ATP11A or ATP11C. PMID 25947375.
- 1-Dihomo-Linolenoylglycerophosphoethanolamine (20:3, Delta 8, 11, 14) [extracellular] → 1-Dihomo-Linolenoylglycerophosphoethanolamine (20:3, Delta 8, 11, 14) [cytosol]. Transport of 1-Dihomo-Linolenoylglycerophosphoethanolamine (20:3, Delta 8, 11, 14), Vescicular (EC 3.6.3.44, 3.6.3.1), no gene assigned. PMID 10856719.
- ATP [cytosol] + H2O [cytosol] + 1-Linoleoylglycerophosphoethanolamine (Delta 9,12) [cytosol] → ADP [cytosol] + H+ [cytosol] + Pi [cytosol] + 1-Linoleoylglycerophosphoethanolamine (Delta 9,12) [extracellular]. Transport of 1-Linoleoylglycerophosphoethanolamine (Delta 9, 12) (EC 3.6.3.1), encoded by ATP11A or ATP11C. PMID 25947375.
- 1-Linoleoylglycerophosphoethanolamine (Delta 9,12) [extracellular] → 1-Linoleoylglycerophosphoethanolamine (Delta 9,12) [cytosol]. Transport of 1-Linoleoylglycerophosphoethanolamine (Delta 9, 12), Vescicular (EC 3.6.3.44, 3.6.3.1), no gene assigned. PMID 10856719.
- ATP [cytosol] + H2O [cytosol] + 1-Palmitoylglycerophosphoethanolamine [cytosol] → ADP [cytosol] + H+ [cytosol] + Pi [cytosol] + 1-Palmitoylglycerophosphoethanolamine [extracellular]. Transport of 1-Palmitoylglycerophosphoethanolamine (EC 3.6.3.1), encoded by ATP11A or ATP11C. PMID 25947375.
- 1-Palmitoylglycerophosphoethanolamine [extracellular] → 1-Palmitoylglycerophosphoethanolamine [cytosol]. Transport of 1-Palmitoylglycerophosphoethanolamine, Vescicular (EC 3.6.3.1), no gene assigned. PMID 10856719.
- ATP [cytosol] + H2O [cytosol] + 1-Oleoylglycerophosphoethanolamine (Delta 9) [cytosol] → ADP [cytosol] + H+ [cytosol] + Pi [cytosol] + 1-Oleoylglycerophosphoethanolamine (Delta 9) [extracellular]. Transport of 1-Oleoylglycerophosphoethanolamine (Delta 9) (EC 3.6.3.1), encoded by ATP11A or ATP11C. PMID 25947375.
- 1-Oleoylglycerophosphoethanolamine (Delta 9) [extracellular] → 1-Oleoylglycerophosphoethanolamine (Delta 9) [cytosol]. Transport of 1-Oleoylglycerophosphoethanolamine (Delta 9), Vescicular (EC 3.6.3.1), no gene assigned. PMID 10856719.
- ATP [cytosol] + H2O [cytosol] + 1-Palmitoylglycerophosphocholine [cytosol] → ADP [cytosol] + H+ [cytosol] + Pi [cytosol] + 1-Palmitoylglycerophosphocholine [extracellular]. Transport of 1-Palmitoylglycerophosphocholine (EC 3.6.3.44, 3.6.3.1), encoded by ATP8B1 or ABCA1 or ATP10A. PMID 9070263, 11355874, 25947375.
- 1-Palmitoylglycerophosphocholine [extracellular] → 1-Palmitoylglycerophosphocholine [cytosol]. Transport of 1-Palmitoylglycerophosphocholine, Vescicular (EC 3.6.3.44, 3.6.3.1), no gene assigned. PMID 10856719.
- ATP [cytosol] + H2O [cytosol] + 1-Stearoylglycerophosphoethanolamine [cytosol] → ADP [cytosol] + H+ [cytosol] + Pi [cytosol] + 1-Stearoylglycerophosphoethanolamine [extracellular]. Transport of 1-Stearoylglycerophosphoethanolamine (EC 3.6.3.1), encoded by ATP11A or ATP11C. PMID 25947375.
- 1-Stearoylglycerophosphoethanolamine [extracellular] → 1-Stearoylglycerophosphoethanolamine [cytosol]. Transport of 1-Stearoylglycerophosphoethanolamine, Vescicular (EC 3.6.3.1), no gene assigned. PMID 10856719.
- ATP [cytosol] + H2O [cytosol] + Sm (D18:0/24:1), Sphingomyelin [cytosol] → ADP [cytosol] + H+ [cytosol] + Pi [cytosol] + Sm (D18:0/24:1), Sphingomyelin [extracellular]. Transport of Sphingomyelin (D18:0/24:1), Active Transport (EC 3.6.3.44), encoded by ABCB1 or ABCC1.
- Sm (D18:0/24:1), Sphingomyelin [extracellular] → Sm (D18:0/24:1), Sphingomyelin [cytosol]. Transport of Sphingomyelin (D18:0/24:1) Vescicular Transport (EC 3.6.3.1), no gene assigned. PMID 11581500, 10856719.
- ATP [cytosol] + H2O [cytosol] + Sm (D18:1/14:0), Sphingomyelin [cytosol] → ADP [cytosol] + H+ [cytosol] + Pi [cytosol] + Sm (D18:1/14:0), Sphingomyelin [extracellular]. Transport of Sphingomyelin (D18:1/14:0), Active Transport (EC 3.6.3.44), encoded by ABCB1 or ABCC1.
- Sm (D18:1/14:0), Sphingomyelin [extracellular] → Sm (D18:1/14:0), Sphingomyelin [cytosol]. Transport of Sphingomyelin (D18:1/14:0), Vescicular Transport (EC 3.6.3.1), no gene assigned. PMID 11581500, 10856719.
- ATP [cytosol] + H2O [cytosol] + Sm (D18:1/15:0), Sphingomyelin [cytosol] → ADP [cytosol] + H+ [cytosol] + Pi [cytosol] + Sm (D18:1/15:0), Sphingomyelin [extracellular]. Transport of Sphingomyelin (D18:1/15:0), Active Transport (EC 3.6.3.44), encoded by ABCB1 or ABCC1.
- Sm (D18:1/15:0), Sphingomyelin [extracellular] → Sm (D18:1/15:0), Sphingomyelin [cytosol]. Transport of Sphingomyelin (D18:1/15:0), Vescicular Transport (EC 3.6.3.1), no gene assigned. PMID 11581500, 10856719.
- ATP [cytosol] + H2O [cytosol] + Sm (D18:1/16:0), Sphingomyelin [cytosol] → ADP [cytosol] + H+ [cytosol] + Pi [cytosol] + Sm (D18:1/16:0), Sphingomyelin [extracellular]. Transport of Sphingomyelin (D18:1/16:0), Active Transport (EC 3.6.3.44), encoded by ABCB1 or ABCC1.
- Sm (D18:1/16:0), Sphingomyelin [extracellular] → Sm (D18:1/16:0), Sphingomyelin [cytosol]. Transport of Sphingomyelin (D18:1/16:0), Vescicular Transport (EC 3.6.3.1), no gene assigned. PMID 11581500, 10856719.
- ATP [cytosol] + H2O [cytosol] + Sm (D18:1/16:1), Sphingomyelin [cytosol] → ADP [cytosol] + H+ [cytosol] + Pi [cytosol] + Sm (D18:1/16:1), Sphingomyelin [extracellular]. Transport of Sphingomyelin (D18:1/16:1), Active Transport (EC 3.6.3.44), encoded by ABCB1 or ABCC1.
- Sm (D18:1/16:1), Sphingomyelin [extracellular] → Sm (D18:1/16:1), Sphingomyelin [cytosol]. Transport of Sphingomyelin (D18:1/16:1), Vescicular Transport (EC 3.6.3.1), no gene assigned. PMID 11581500, 10856719.
- ATP [cytosol] + H2O [cytosol] + Sm (D18:1/17:0), Sphingomyelin [cytosol] → ADP [cytosol] + H+ [cytosol] + Pi [cytosol] + Sm (D18:1/17:0), Sphingomyelin [extracellular]. Transport of Sphingomyelin (D18:1/17:0), Active (EC 3.6.3.44), encoded by ABCB1 or ABCC1.
- Sm (D18:1/17:0), Sphingomyelin [extracellular] → Sm (D18:1/17:0), Sphingomyelin [cytosol]. Transport of Sphingomyelin (D18:1/17:0), Vescicular (EC 3.6.3.1), no gene assigned. PMID 11581500, 10856719.
- ATP [cytosol] + H2O [cytosol] + Sm (D18:1/18:0), Sphingomyelin [cytosol] → ADP [cytosol] + H+ [cytosol] + Pi [cytosol] + Sm (D18:1/18:0), Sphingomyelin [extracellular]. Transport of Sphingomyelin (D18:1/18:0), Active (EC 3.6.3.44), encoded by ABCB1 or ABCC1.
- Sm (D18:1/18:0), Sphingomyelin [extracellular] → Sm (D18:1/18:0), Sphingomyelin [cytosol]. Transport of Sphingomyelin (D18:1/18:0), Vescicular, no gene assigned. PMID 11581500, 10856719.
- ATP [cytosol] + H2O [cytosol] + Sm (D18:1/18:1), Sphingomyelin [cytosol] → ADP [cytosol] + H+ [cytosol] + Pi [cytosol] + Sm (D18:1/18:1), Sphingomyelin [extracellular]. Transport of Sphingomyelin (D18:1/18:1), Active (EC 3.6.3.44), encoded by ABCB1 or ABCC1.
- Sm (D18:1/18:1), Sphingomyelin [extracellular] → Sm (D18:1/18:1), Sphingomyelin [cytosol]. Transport of Sphingomyelin (D18:1/18:1), Vescicular, no gene assigned. PMID 11581500, 10856719.
- ATP [cytosol] + H2O [cytosol] + Sm (D18:1/20:0), Sphingomyelin [cytosol] → ADP [cytosol] + H+ [cytosol] + Pi [cytosol] + Sm (D18:1/20:0), Sphingomyelin [extracellular]. Transport of Sphingomyelin (D18:1/20:0), Active (EC 3.6.3.44), encoded by ABCB1 or ABCC1.
- Sm (D18:1/20:0), Sphingomyelin [extracellular] → Sm (D18:1/20:0), Sphingomyelin [cytosol]. Transport of Sphingomyelin (D18:1/20:0), Vescicular, no gene assigned. PMID 11581500, 10856719.
- ATP [cytosol] + H2O [cytosol] + Sm (D18:1/20:1), Sphingomyelin [cytosol] → ADP [cytosol] + H+ [cytosol] + Pi [cytosol] + Sm (D18:1/20:1), Sphingomyelin [extracellular]. Transport of Sphingomyelin (D18:1/20:1), Active (EC 3.6.3.44), encoded by ABCB1 or ABCC1.
- Sm (D18:1/20:1), Sphingomyelin [extracellular] → Sm (D18:1/20:1), Sphingomyelin [cytosol]. Transport of Sphingomyelin (D18:1/20:1), Vescicular, no gene assigned. PMID 11581500, 10856719.
- ATP [cytosol] + H2O [cytosol] + Sm (D18:1/21:0), Sphingomyelin [cytosol] → ADP [cytosol] + H+ [cytosol] + Pi [cytosol] + Sm (D18:1/21:0), Sphingomyelin [extracellular]. Transport of Sphingomyelin (D18:1/21:0), Active (EC 3.6.3.44), encoded by ABCB1 or ABCC1.
- Sm (D18:1/21:0), Sphingomyelin [extracellular] → Sm (D18:1/21:0), Sphingomyelin [cytosol]. Transport of Sphingomyelin (D18:1/21:0), Vescicular, no gene assigned. PMID 11581500, 10856719.
- ATP [cytosol] + H2O [cytosol] + Sm (D18:1/22:0), Sphingomyelin [cytosol] → ADP [cytosol] + H+ [cytosol] + Pi [cytosol] + Sm (D18:1/22:0), Sphingomyelin [extracellular]. Transport of Sphingomyelin (D18:1/22:0), Active Transport (EC 3.6.3.44), encoded by ABCB1 or ABCC1.
- Sm (D18:1/22:0), Sphingomyelin [extracellular] → Sm (D18:1/22:0), Sphingomyelin [cytosol]. Transport of Sphingomyelin (D18:1/22:0), Vescicular Transport, no gene assigned. PMID 11581500, 10856719.
- ATP [cytosol] + H2O [cytosol] + Sm (D18:1/22:1), Sphingomyelin [cytosol] → ADP [cytosol] + H+ [cytosol] + Pi [cytosol] + Sm (D18:1/22:1), Sphingomyelin [extracellular]. Transport of Sphingomyelin (D18:1/22:1), Active (EC 3.6.3.44), encoded by ABCB1 or ABCC1.
- Sm (D18:1/22:1), Sphingomyelin [extracellular] → Sm (D18:1/22:1), Sphingomyelin [cytosol]. Transport of Sphingomyelin (D18:1/22:1), Vescicular, no gene assigned. PMID 11581500, 10856719.
- ATP [cytosol] + H2O [cytosol] + Sm (D18:1/23:0), Sphingomyelin [cytosol] → ADP [cytosol] + H+ [cytosol] + Pi [cytosol] + Sm (D18:1/23:0), Sphingomyelin [extracellular]. Transport of Sphingomyelin (D18:1/23:0), Active (EC 3.6.3.44), encoded by ABCB1 or ABCC1.
- Sm (D18:1/23:0), Sphingomyelin [extracellular] → Sm (D18:1/23:0), Sphingomyelin [cytosol]. Transport of Sphingomyelin (D18:1/23:0), Vescicular, no gene assigned. PMID 11581500, 10856719.
- ATP [cytosol] + H2O [cytosol] + Sm (D18:0/24:0), Sphingomyelin [cytosol] → ADP [cytosol] + H+ [cytosol] + Pi [cytosol] + Sm (D18:0/24:0), Sphingomyelin [extracellular]. Transport of Sphingomyelin (D18:0/24:0), Active Transport (EC 3.6.3.44), encoded by ABCB1 or ABCC1.
- Sm (D18:0/24:0), Sphingomyelin [extracellular] → Sm (D18:0/24:0), Sphingomyelin [cytosol]. Transport of Sphingomyelin (D18:0/24:0), Vescicular Transport, no gene assigned. PMID 11581500, 10856719.
- ATP [cytosol] + H2O [cytosol] + Sm (D18:0/25:0), Sphingomyelin [cytosol] → ADP [cytosol] + H+ [cytosol] + Pi [cytosol] + Sm (D18:0/25:0), Sphingomyelin [extracellular]. Transport of Sphingomyelin (D18:0/25:0), Active Transport (EC 3.6.3.44), encoded by ABCB1 or ABCC1.
- Sm (D18:0/25:0), Sphingomyelin [extracellular] → Sm (D18:0/25:0), Sphingomyelin [cytosol]. Transport of Sphingomyelin (D18:0/25:0), Vescicular Transport, no gene assigned. PMID 11581500, 10856719.

Subsystem: Transport reactions